MAGs_co_5657 (ParkinsonLab/ChickenGIT_modeling): pentose phosphate pathway (non-oxidative branch) II
Organism: an organism or community that the file does not name
19 reactions and 4 genes.

1. diphosphate:D-fructose-6-phosphate 1-phosphotransferase (rxn00551_c0), EC 2.7.1.90
   PPi + D-fructose-6-phosphate -> Phosphate + H+ + D-fructose-1,6-bisphosphate  (cytosol)
   Genes: MAGs_co_5657_fna1_179265_180326
   KEGG R00764; MetaNetX MNXR106672

2. D-fructose-1,6-bisphosphate D-glyceraldehyde-3-phosphate-lyase (glycerone-phosphate-forming) (rxn00786_c0), EC 4.1.2.13, 4.1.2.7
   D-fructose-1,6-bisphosphate <-> Glyceraldehyde3-phosphate + Glycerone-phosphate  (cytosol)
   Genes: MAGs_co_5657_fna1_39886_38864
   KEGG R01068; MetaNetX MNXR99459

3. Sedoheptulose 1,7-bisphosphate D-glyceraldehyde-3-phosphate-lyase (rxn01334_c0), EC 4.1.2.13, 4.1.2.7
   Sedoheptulose 1,7-bisphosphate <-> Glycerone-phosphate + D-Erythrose4-phosphate  (cytosol)
   Genes: MAGs_co_5657_fna1_39886_38864
   KEGG R01829; MetaNetX MNXR99461

4. D-Fructose 1-phosphate D-glyceraldehyde-3-phosphate-lyase (rxn01870_c0), EC 4.1.2.13, 4.1.2.7
   D-fructose-1-phosphate <-> Glycerone-phosphate + D-Glyceraldehyde  (cytosol)
   Genes: MAGs_co_5657_fna1_39886_38864
   KEGG R02568; MetaNetX MNXR99460

5. beta-D-fructose-1,6-bisphosphate D-glyceraldehyde-3-phosphate-lyase (glycerone-phosphate-forming) (rxn15116_c0), EC 4.1.2.13, 4.1.2.7
   1,6-di-O-phosphonato-beta-D-fructofuranose <-> Glyceraldehyde3-phosphate + Glycerone-phosphate  (cytosol)
   Genes: MAGs_co_5657_fna1_39886_38864

6. D-Fructose 6-phosphate:D-glyceraldehyde-3-phosphate glycolaldehyde transferase (rxn00785_c0), EC 2.2.1.1
   D-fructose-6-phosphate + Glyceraldehyde3-phosphate <-> D-Xylulose5-phosphate + D-Erythrose4-phosphate  (cytosol)
   Genes: MAGs_co_5657_fna2_137577_135649
   KEGG R01067; MetaNetX MNXR106812

7. D-Ribulose-5-phosphate 3-epimerase (rxn01116_c0), EC 5.1.3.1
   D-Ribulose5-phosphate <-> D-Xylulose5-phosphate  (cytosol)
   Genes: MAGs_co_5657_fna6_108329_107688
   KEGG R01529; MetaNetX MNXR104083

8. Sedoheptulose-7-phosphate:D-glyceraldehyde-3-phosphate glycolaldehyde transferase (rxn01200_c0), EC 2.2.1.1
   Glyceraldehyde3-phosphate + Sedoheptulose7-phosphate <-> ribose-5-phosphate + D-Xylulose5-phosphate  (cytosol)
   Genes: MAGs_co_5657_fna2_137577_135649
   MetaNetX MNXR107105

9. D-ribose-5-phosphate aldose-ketose-isomerase (rxn00777_c0), EC 5.3.1.6
   ribose-5-phosphate <-> D-Ribulose5-phosphate  (cytosol)
   MetaNetX MNXR106809

10. D-ribose-5-phosphate aldose-ketose-isomerase (rxn15114_c0), EC 5.3.1.6
   alpha-D-Ribose 5-phosphate <-> D-Ribulose5-phosphate  (cytosol)

11. sedoheptulose-7-phosphate:D-glyceraldehyde-3-phosphate glycolaldehydetransferase (rxn04443_c0), EC 2.2.1.1
   ribose-5-phosphate + Aminofructose 6-phosphate <-> Sedoheptulose7-phosphate + Iminoerythrose 4-phosphate  (cytosol)
   Genes: MAGs_co_5657_fna2_137577_135649
   MetaNetX MNXR110376

12. D-Sedoheptulose-7-phosphate:thiamin diphosphate glycolaldehydetransferase (rxn04678_c0), EC 2.2.1.1
   Sedoheptulose7-phosphate + TPP <-> ribose-5-phosphate + 2-(1,2-Dihydroxyethyl)-TPP  (cytosol)
   Genes: MAGs_co_5657_fna2_137577_135649
   MetaNetX MNXR110600

13. D-xylulose-5-phosphate:thiamin diphosphate glycolaldehydetransferase (rxn04676_c0), EC 2.2.1.1
   D-Xylulose5-phosphate + TPP <-> Glyceraldehyde3-phosphate + 2-(1,2-Dihydroxyethyl)-TPP  (cytosol)
   Genes: MAGs_co_5657_fna2_137577_135649
   KEGG R06861; MetaNetX MNXR110598

14. Sedoheptulose-7-phosphate:D-glyceraldehyde-3-phosphate glycolaldehyde transferase (rxn15228_c0), EC 2.2.1.1
   Glyceraldehyde3-phosphate + Sedoheptulose7-phosphate <-> D-Xylulose5-phosphate + alpha-D-Ribose 5-phosphate  (cytosol)
   Genes: MAGs_co_5657_fna2_137577_135649

15. beta-D-Fructose 6-phosphate:D-glyceraldehyde-3-phosphate glycolaldehyde transferase (rxn15271_c0), EC 2.2.1.1
   Glyceraldehyde3-phosphate + 6-O-phosphonato-beta-D-fructofuranose <-> D-Xylulose5-phosphate + D-Erythrose4-phosphate  (cytosol)
   Genes: MAGs_co_5657_fna2_137577_135649

16. sedoheptulose-7-phosphate:D-glyceraldehyde-3-phosphate glycolaldehydetransferase (rxn15630_c0), EC 2.2.1.1
   Aminofructose 6-phosphate + alpha-D-Ribose 5-phosphate <-> Sedoheptulose7-phosphate + Iminoerythrose 4-phosphate  (cytosol)
   Genes: MAGs_co_5657_fna2_137577_135649

17. D-Sedoheptulose-7-phosphate:thiamin diphosphate glycolaldehydetransferase (rxn15640_c0), EC 2.2.1.1
   Sedoheptulose7-phosphate + TPP <-> 2-(1,2-Dihydroxyethyl)-TPP + alpha-D-Ribose 5-phosphate  (cytosol)
   Genes: MAGs_co_5657_fna2_137577_135649

18. diphosphate:beta-D-fructose-6-phosphate 1-phosphotransferase (rxn15298_c0), EC 2.7.1.90
   PPi + 6-O-phosphonato-beta-D-fructofuranose -> Phosphate + H+ + 1,6-di-O-phosphonato-beta-D-fructofuranose  (cytosol)
   Genes: MAGs_co_5657_fna1_179265_180326

19. Ribulose Phosphate 3 Epimerase (rxn33862_c0), EC 5.1.3.1
   L-ribulose-5-phosphate <-> L-Xylulose 5-phosphate  (cytosol)
   Genes: MAGs_co_5657_fna6_108329_107688